Glycolysis / Gluconeogenesis in Homo sapiens
Subsystem of blankName (saracardoso/Metabolic_Models), a genome-scale metabolic model of Homo sapiens. It holds 40 reactions and 81 genes.

- ethanol + NAD+ => acetaldehyde + H+ + NADH in the cytosol. MAR03905 (EC 1.1.1.1, 1.1.1.71), encoded by ADHFE1 or ADH6 or PTGR3 or ADH1A or ADH7 or ADH1B or ADH5 or ADH4 or ADH1C. PMID 10868354, 12491384, 12818203, 14674758, 15289102, 15299346, 15327949, 15682493, 15713978. Closed in the default model.
- acetaldehyde + H2O + NADP+ => acetate + 2 H+ + NADPH in the cytosol. MAR04283 (EC 1.2.1.5), encoded by ALDH3B1 or ALDH3A1 or ALDH3B2 or ALDH1A3. PMID 16411662, 2060039, 7779080, 8155713, 8605195, 9228057. Closed in the default model.
- acetate + ATP + CoA => acetyl-CoA + AMP + PPi in the cytosol. MAR04097 (EC 6.2.1.1), encoded by ACSS2. PMID 10843999, 11150295, 2884217, 4737256, 5995.
- acetate + ATP + H+ => acetyl adenylate + PPi in the cytosol. MAR04133 (EC 6.2.1.1), encoded by ACSS2. PMID 10843999, 14086739, 238571, 2901103.
- acetyl adenylate + CoA => acetyl-CoA + AMP + H+ in the cytosol. MAR04108 (EC 6.2.1.1), encoded by ACSS2. PMID 10843999, 14086739, 238571, 2901103.
- ethanol + NADP+ => acetaldehyde + H+ + NADPH in the cytosol. MAR03907 (EC 1.1.1.2), encoded by AKR1A1.
- CoA + NAD+ + pyruvate => acetyl-CoA + CO2 + NADH in the mitochondria. MAR04137 (EC 1.2.4.1, 2.3.1.12, 1.8.1.4, 1.2.1.51), encoded by DLD and PDHX and (PDHA1 or PDHA2) and DLAT and PDHB. PMID 11079566, 2643922, 8548923, 2249846. Closed in the default model.
- H+ + NADH + pyruvate <=> L-lactate + NAD+ in the peroxisome. MAR04281 (EC 1.1.1.27), encoded by LDHB or LDHA or UEVLD or LDHC or LDHAL6A or LDHAL6B. PMID 12042361, 17045662, 7449128, 9927705.
- acetaldehyde + H2O + NAD+ => acetate + 2 H+ + NADH in the mitochondria. MAR08357 (EC 1.2.1.3), encoded by ALDH3A2 or ALDH2 or ALDH1B1 or ALDH9A1 or ALDH7A1. Closed in the default model.
- acetate + ATP + CoA => acetyl-CoA + AMP + PPi in the mitochondria. MAR04099 (EC 6.2.1.1), encoded by ACSS3 or ACSS1. PMID 10843999, 11150295, 2884217, 4737256, 5995. Closed in the default model.
- H2O + methylglyoxal + NADP+ => 2 H+ + NADPH + pyruvate in the cytosol. MAR04360 (EC 1.2.1.49), encoded by PTGR3. PMID 20958, 4383524, 4391087, 6014, 7107625, 7107626, 7144586, 7763257, 7993370. Closed in the default model.
- H+ + NADH + pyruvate => L-lactate + NAD+ in the cytosol. MAR04388 (EC 1.1.1.27), encoded by LDHB or LDHA or UEVLD or LDHC or LDHAL6A or LDHAL6B. PMID 12042361, 17045662, 7449128, 9927705. Closed in the default model.
- 2-phospho-D-glycerate <=> H2O + PEP in the cytosol. MAR04363 (EC 4.2.1.11), encoded by ENO1 or ENO3 or ENO2. PMID 3536714, 7357031.
- ADP + H+ + PEP => ATP + pyruvate in the cytosol. MAR04358 (EC 2.7.1.40), encoded by PKM or TMEM54 or PKLR or HCN3. PMID 1009117, 7154942.
- 2-phospho-D-glycerate <=> 3-phospho-D-glycerate in the cytosol. MAR04365 (EC 5.4.2.11), encoded by PGAM2 or PGAM1 or BPGM or PGAM4. PMID 2840859, 6322090, 9688259.
- 1,3-bisphospho-D-glycerate + ADP <=> 3-phospho-D-glycerate + ATP in the cytosol. MAR04368 (EC 2.7.2.3), encoded by CRISP3 or PGK1 or MIA3 or PGK2. PMID 367367, 4203909.
- 1,3-bisphospho-D-glycerate + H2O => 3-phospho-D-glycerate + H+ + Pi in the cytosol. MAR04370 (EC 3.6.1.7), encoded by ACYP1 or ACYP2.
- 1,3-bisphospho-D-glycerate => 2,3-bisphospho-D-glycerate + H+ in the cytosol. MAR04371 (EC 5.4.2.1, 5.4.2.4), encoded by PGAM2 or PGAM1 or BPGM or PGAM4.
- 2,3-bisphospho-D-glycerate + H2O => 3-phospho-D-glycerate + Pi in the cytosol. MAR04372 (EC 3.1.3.13), encoded by BPGM.
- 1,3-bisphospho-D-glycerate + H+ + NADH <=> GAP + NAD+ + Pi in the cytosol. MAR04373 (EC 1.2.1.12), encoded by GAPDHS or GAPDH. PMID 12027953, 14993695, 3370218, 7144574.
- DHAP + GAP <=> fructose-1,6-bisphosphate in the cytosol. MAR04375 (EC 4.1.2.13), encoded by ALDOC or ALDOB or ALDOA or LOC112694756. PMID 10641038, 10797566, 12417303, 12676688, 1392515, 2752067.
- fructose-1,6-bisphosphate + H2O => fructose-6-phosphate + Pi in the cytosol. MAR04377 (EC 3.1.3.11), encoded by FBP2 or FBP1. PMID 15295071, 214743, 3032541. Closed in the default model.
- ATP + fructose-6-phosphate => ADP + fructose-1,6-bisphosphate + H+ in the cytosol. MAR04379 (EC 2.7.1.11), encoded by PFKP or PFKL or PFKM. PMID 12049998, 5667967.
- fructose-6-phosphate + UTP => fructose-1,6-bisphosphate + H+ + UDP in the cytosol. MAR04301 (EC 2.7.1.11), encoded by PFKP or PFKL or PFKM or CFAP410. PMID 11945275, 4276999.
- fructose-6-phosphate <=> glucose-6-phosphate in the cytosol. MAR04381 (EC 5.3.1.9), encoded by GPI. PMID 2272676, 2843500.
- glucose-1-phosphate <=> glucose-6-phosphate in the cytosol. MAR04396 (EC 5.4.2.2, 5.4.2.5, 5.4.2.6, 5.2.2.2), encoded by PGM1 or PGM5 or PGM2. PMID 600270.
- beta-D-glucose-6-phosphate <=> glucose-6-phosphate in the cytosol. MAR07748 (EC 5.3.1.9), encoded by GPI.
- beta-D-glucose-6-phosphate <=> fructose-6-phosphate in the cytosol. MAR07749 (EC 5.3.1.9), encoded by GPI.
- DHAP <=> GAP in the cytosol. MAR04391 (EC 5.3.1.1), encoded by TPI1. PMID 1168838, 15262334, 15522269, 1959537, 2339591.
- glucose-6-phosphate + H2O => glucose + Pi in the endoplasmic reticulum. MAR04521 (EC 3.1.3.9), encoded by G6PC1 or G6PC3 or G6PC2. PMID 12101013, 12485600, 1662952, 6291517, 6321405, 6935637. Closed in the default model.
- H+ + lipoamide + pyruvate => CO2 + S-acetyldihydrolipoamide in the mitochondria. MAR06410 (EC 1.2.4.1), encoded by (PDHA1 and PDHB) or (PDHA2 and PDHB). PMID 18032470, 2323578, 2748588. Closed in the default model.
- CoA + S-acetyldihydrolipoamide => acetyl-CoA + dihydrolipoamide in the mitochondria. MAR06412 (EC 2.3.1.12), encoded by (DLD and PDHA1 and DLAT and PDHB) or (DLD and DLAT and PDHA2 and PDHB). PMID 12108679, 14741190. Closed in the default model.
- beta-D-glucose <=> glucose in the cytosol. MAR07745 (EC 5.1.3.3), encoded by GALM.
- ATP + glucose => ADP + glucose-6-phosphate + H+ in the cytosol. MAR04394 (EC 2.7.1.1, 2.7.1.2, 2.7.1.147), encoded by GCK or HKDC1 or HK1 or ADPGK or HK2 or HK3. PMID 16906315, 7061426, 7150652, 8717435. Closed in the default model.
- ATP + beta-D-glucose => ADP + beta-D-glucose-6-phosphate + H+ in the cytosol. MAR07746 (EC 2.7.1.1, 2.7.1.2), encoded by GCK or HKDC1 or HK1 or HK2 or HK3. Closed in the default model.
- ADP + beta-D-glucose => AMP + beta-D-glucose-6-phosphate + H+ in the cytosol. MAR07747 (EC 2.7.1.147), encoded by ADPGK.
- ethanol + H2O2 => acetaldehyde + 2 H2O in the peroxisome. MAR08360 (EC 1.11.1.6), encoded by CAT.
- ethanol + H+ + NADPH + O2 => acetaldehyde + 2 H2O + NADP+ in the cytosol. MAR08757, encoded by CYP2E1. Closed in the default model.
- FAD [mitochondria] + sn-glycerol-3-phosphate [cytosol] => DHAP [cytosol] + FADH2 [mitochondria]. Glycerol-3-Phosphate Dehydrogenase (FAD), Mitochondrial (EC 1.1.99.5), encoded by GPD2. PMID 11385633, 8549872.
- DHAP + erythrose-4-phosphate => sedoheptulose-1,7-bisphosphate in the cytosol. MAR04355 (EC 4.1.2.13), encoded by ALDOC or ALDOB or ALDOA or LOC112694756. PMID 10214945, 2198022, 4052378, 4084320, 6952783.

Genes: ADHFE1, ADH6, PTGR3, ADH1A, ADH7, ADH1B, ADH5, ADH4, ADH1C, AKR1A1, ACSS2, ACSS3, ACSS1, DLD, PDHX, PDHA1, PDHA2, DLAT, PDHB, LDHB, LDHA, UEVLD, LDHC, LDHAL6A, LDHAL6B, ALDH3B1, ALDH3A1, ALDH3B2, ALDH1A3, ALDH3A2, ALDH2, ALDH1B1, ALDH9A1, ALDH7A1, PFKP, PFKL, PFKM, CFAP410, ALDOC, ALDOB, ALDOA, LOC112694756, PKM, TMEM54, PKLR, HCN3, ENO1, ENO3, ENO2, PGAM2, PGAM1, BPGM, PGAM4, CRISP3, PGK1, MIA3, PGK2, ACYP1, ACYP2, GAPDHS, GAPDH, FBP2, FBP1, GPI, TPI1, GCK, HKDC1, HK1, ADPGK, HK2, HK3, PGM1, PGM5, PGM2, G6PC1, G6PC3, G6PC2, GALM, CAT, CYP2E1, GPD2